Pyrimidine catabolism in Enterococcus faecium UAA909
Subsystem of AGORA2 Enterococcus faecium UAA909, a genome-scale metabolic model of Enterococcus faecium UAA909, version 2.01. It holds 7 reactions and 6 genes.

1. DCMP Deaminase, EC 3.5.4.12
   dCMP + H2O + H+ ⇌ dUMP + Ammonium  (cytosol)
   Genes: SMK_RS13270

2. Deoxycytidine Deaminase, EC 3.5.4.5
   Deoxycytidine + H2O + H+ → Deoxyuridine + Ammonium  (cytosol)
   Genes: SMK_RS03645

3. NAD dependent dihydoorotic acid dehydrogenase
   (S)-dihydroorotate + NAD+ → H+ + NADH + Orotate  (cytosol)
   Genes: 1157476.3.912_11.peg or 1157476.3.913_10.peg

4. DUTP Diphosphatase, EC 3.6.1.-, 3.6.1.23, 3.6.1.9
   dUTP + H2O → dUMP + H+ + Diphosphate  (cytosol)
   Genes: SMK_RS09410

5. Cytidine Deaminase, EC 3.5.4.5
   Cytidine + H2O + H+ → Ammonium + Uridine  (cytosol)
   Genes: SMK_RS03645

6. Pyrimidine-Nucleoside Phosphorylase (Uracil), EC 2.4.2.2, 2.4.2.3
   phosphate + Uridine ⇌ alpha-D-Ribose 1-phosphate + uracil  (cytosol)
   Genes: SMK_RS03635

7. pyrimidine nucleoside phosphorylase cytosine, EC 2.4.2.2
   cytosine + alpha-D-Ribose 1-phosphate ⇌ Cytidine + phosphate  (cytosol)
   Genes: SMK_RS03635